Pentose phosphate pathway in Streptococcus pneumoniae GA17328
Subsystem of AGORA2 Streptococcus pneumoniae GA17328, a genome-scale metabolic model of Streptococcus pneumoniae GA17328, version 2.01. It holds 18 reactions and 19 genes.

1. 2-dehydro-3-deoxy-D-gluconate-6-phosphate, EC 4.1.2.14
   2-Dehydro-3-deoxy-D-gluconate 6-phosphate <=> Glyceraldehyde 3-phosphate + Pyruvate  (cytosol)
   Genes: 760790.3.365_1.peg

2. Transaldolase, EC 2.2.1.2
   Glyceraldehyde 3-phosphate + Sedoheptulose 7-phosphate <=> D-Erythrose 4-phosphate + D-Fructose 6-phosphate  (cytosol)
   Genes: 760790.3.301_41.peg or 760790.3.302_41.peg

3. Sedoheptulose 1,7-bisphosphate D-glyceraldehyde-3-phosphate-lyase, EC 4.1.2.13
   Sedoheptulose 1,7-bisphosphate <=> Dihydroxyacetone phosphate + D-Erythrose 4-phosphate  (cytosol)
   Genes: SPAR49_RS06855

4. Transketolase, EC 2.2.1.1
   D-Erythrose 4-phosphate + D-xylulose 5-phosphate(2-) <=> D-Fructose 6-phosphate + Glyceraldehyde 3-phosphate  (cytosol)
   Genes: 760790.3.1655_42.peg or 760790.3.2064_42.peg or 760790.3.2187_43.peg or 760790.3.2188_44.peg

5. Transketolase, EC 2.2.1.1
   alpha-D-Ribose 5-phosphate + D-xylulose 5-phosphate(2-) <=> Glyceraldehyde 3-phosphate + Sedoheptulose 7-phosphate  (cytosol)
   Genes: 760790.3.1655_42.peg or 760790.3.2064_42.peg or 760790.3.2187_43.peg or 760790.3.2188_44.peg

6. ATPSedoheptulose 7-phosphate 1-phosphotransferase, EC 2.7.1.11
   ATP + Sedoheptulose 7-phosphate => ADP + H+ + Sedoheptulose 1,7-bisphosphate  (cytosol)
   Genes: SPAR49_RS08250

7. beta-D-Glucose-6-phosphateNADP+ 1-oxoreductase, EC 1.1.1.49
   beta-D-glucose 6-phosphate + NADP+ <=> 6-phospho-D-glucono-1,5-lactone + H+ + NADPH  (cytosol)
   Genes: 760790.3.1289_46.peg

8. 6-Phosphogluconolactonase, EC 3.1.1.31
   6-phospho-D-glucono-1,5-lactone + H2O => 6-Phospho-D-gluconate + H+  (cytosol)
   Genes: 760790.3.1530_32.peg

9. Phosphogluconate Dehydrogenase, EC 1.1.1.351, 1.1.1.44
   6-Phospho-D-gluconate + NADP+ => CO2 + NADPH + D-ribulose 5-phosphate(2-)  (cytosol)
   Genes: 760790.3.419_18.peg

10. Ribulose 5-Phosphate 3-Epimerase, EC 5.1.3.1
   D-ribulose 5-phosphate(2-) <=> D-xylulose 5-phosphate(2-)  (cytosol)
   Genes: SPAR49_RS11505 or SPAR49_RS13325

11. Ribose-5-Phosphate Isomerase, EC 5.3.1.6
   alpha-D-Ribose 5-phosphate <=> D-ribulose 5-phosphate(2-)  (cytosol)
   Genes: 760790.3.872_39.peg

12. glucose 6-phosphate dehydrogenase
   D-Glucose 6-phosphate + NADP+ => 6-phospho-D-glucono-1,5-lactone + H+ + NADPH  (cytosol)
   Genes: 760790.3.1289_46.peg

13. Phosphopentomutase, EC 5.4.2.-, 5.4.2.2, 5.4.2.7
   alpha-D-Ribose 1-phosphate <=> alpha-D-Ribose 5-phosphate  (cytosol)
   Genes: SPAR49_RS07880

14. Phosphoribosylpyrophosphate Synthetase, EC 2.7.6.1
   ATP + alpha-D-Ribose 5-phosphate <=> AMP + H+ + 5-Phospho-alpha-D-ribose 1-diphosphate  (cytosol)
   Genes: SPAR49_RS04265 or SPAR49_RS09210

15. L-ribulokinase (L-ribulose), EC 2.7.1.16
   ATP + L-Ribulose => ADP + H+ + L-Ribulose 5-phosphate  (cytosol)

16. Xylitol Dehydrogenase (D-Xyulose-Forming), EC 1.1.1.9
   NAD+ + xylitol <=> H+ + NADH + D-xylulose  (cytosol)
   Genes: SPAR49_RS09940

17. Xylulokinase, EC 2.7.1.17
   ATP + D-xylulose => ADP + H+ + D-xylulose 5-phosphate(2-)  (cytosol)

18. 2-Deoxy-D-Ribose 1-Phosphate 1, 5-Phosphomutase Ec:5.4.2.7
   2-Deoxy-D-ribose 1-phosphate <=> 2-deoxy-D-ribose 5-phosphate(2-)  (cytosol)
   Genes: SPAR49_RS07880